iML1515_trimmed_acetate_fva99 (PhysiCelldFBA/dfba_sbml_models): C4 photosynthetic carbon assimilation cycle, NADP-ME type
Organism: Escherichia coli str. K-12 substr. MG1655
2 reactions.
The model file names no subsystems; reactions are grouped by the subsystem or pathway that their identifiers have in BiGG, VMH, KEGG or MetaCyc, so a group may be only a fragment of its pathway.

Boundary reactions, extracellular space, leaves the system: Pyruvate; L-Malate.